Pathway: Pentose and glucuronate interconversions - Staphylococcus aureus subsp. aureus JH1 (MRSA/VSSA)
KEGG pathway sah00040
Organism: Staphylococcus aureus subsp. aureus JH1 (MRSA/VSSA) (Prokaryotes > Bacteria > Bacilli > Staphylococcus)
The steps and any description are KEGG's general ones. This genome's genes are matched to them by orthology.
Class: Metabolism > Carbohydrate metabolism

Reactions:
- Xylitol <=> D-Xylulose. Xylitol + NAD+ <=> D-Xylulose + NADH + H+ (R01896, EC 1.1.1.14). Catalysed by L-iditol 2-dehydrogenase: SaurJH1_0239, SaurJH1_0241.
- D-Glucose 1-phosphate => UDP-glucose. UTP + D-Glucose 1-phosphate <=> Diphosphate + UDP-glucose (R00289, EC 2.7.7.9). Catalysed by UTP--glucose-1-phosphate uridylyltransferase: SaurJH1_2576.
- D-Ribulose 5-phosphate <=> D-Xylulose 5-phosphate (R01529, EC 5.1.3.1). Catalysed by ribulose-phosphate 3-epimerase: SaurJH1_1306.
- D-Ribitol 5-phosphate <=> D-Ribulose 5-phosphate. D-Ribitol 5-phosphate + NADP+ <=> D-Ribulose 5-phosphate + NADPH + H+ (R01525, EC 1.1.1.405). Catalysed by ribitol-5-phosphate 2-dehydrogenase (NADP+): SaurJH1_0243, SaurJH1_0247.
- D-Ribulose <=> D-Ribulose 5-phosphate. ATP + D-Ribulose <=> ADP + D-Ribulose 5-phosphate (R01526, EC 2.7.1.16). Catalysed by L-ribulokinase: SaurJH1_0589.
- L-Ribulose <=> L-Ribulose 5-phosphate. ATP + L-Ribulose <=> ADP + L-Ribulose 5-phosphate (R02439, EC 2.7.1.16). Catalysed by L-ribulokinase: SaurJH1_0589.
- D-Ribitol 5-phosphate <=> CDP-ribitol. CTP + D-Ribitol 5-phosphate <=> Diphosphate + CDP-ribitol (R02921, EC 2.7.7.40). Catalysed by D-ribitol-5-phosphate cytidylyltransferase: SaurJH1_0242, SaurJH1_0246.
